Lysine biosynthesis - Acinetobacter sp. NyZ410
KEGG pathway acny00300
Organism: Acinetobacter sp. NyZ410 (Prokaryotes > Bacteria > other Gammaproteobacteria > Acinetobacter)
Genes are placed on KEGG's reference pathway by orthology. The organism may not use every step.
Only part of this genome's gene assignments is listed here.
Class: Metabolism > Amino acid metabolism

Lysine biosynthesis, succinyl-DAP pathway, aspartate => lysine (module M00016, complete in this genome):
(1) L-Aspartate => 4-Phospho-L-aspartate. Reaction R00480.
(2) 4-Phospho-L-aspartate => L-Aspartate 4-semialdehyde. L-Aspartate 4-semialdehyde + Orthophosphate + NADP+ <=> 4-Phospho-L-aspartate + NADPH + H+ (R02291, EC 1.2.1.11). Catalysed by aspartate-semialdehyde dehydrogenase: asd (MTO68_02305).
(3) L-Aspartate 4-semialdehyde => (2S,4S)-4-Hydroxy-2,3,4,5-tetrahydrodipicolinate. Reaction R10147.
(4) (2S,4S)-4-Hydroxy-2,3,4,5-tetrahydrodipicolinate => 2,3,4,5-Tetrahydrodipicolinate. 2,3,4,5-Tetrahydrodipicolinate + NAD+ + H2O <=> (2S,4S)-4-Hydroxy-2,3,4,5-tetrahydrodipicolinate + NADH + H+ (R04198, EC 1.17.1.8). Catalysed by 4-hydroxy-tetrahydrodipicolinate reductase: dapB (MTO68_00290), dapB (MTO68_08085). Alternatively: 2,3,4,5-Tetrahydrodipicolinate + NADP+ + H2O <=> (2S,4S)-4-Hydroxy-2,3,4,5-tetrahydrodipicolinate + NADPH + H+ (R04199, EC 1.17.1.8). Catalysed by 4-hydroxy-tetrahydrodipicolinate reductase: dapB.
(5) 2,3,4,5-Tetrahydrodipicolinate => N-Succinyl-2-L-amino-6-oxoheptanedioate. Succinyl-CoA + 2,3,4,5-Tetrahydrodipicolinate + H2O <=> CoA + N-Succinyl-2-L-amino-6-oxoheptanedioate (R04365, EC 2.3.1.117). Catalysed by 2,3,4,5-tetrahydropyridine-2,6-dicarboxylate N-succinyltransferase: dapD (MTO68_16630).
(6) N-Succinyl-2-L-amino-6-oxoheptanedioate <=> N-Succinyl-LL-2,6-diaminoheptanedioate. Reaction R04475.
(7) N-Succinyl-LL-2,6-diaminoheptanedioate => LL-2,6-Diaminoheptanedioate. N-Succinyl-LL-2,6-diaminoheptanedioate + H2O <=> Succinate + LL-2,6-Diaminoheptanedioate (R02734, EC 3.5.1.18). Catalysed by succinyl-diaminopimelate desuccinylase: dapE (MTO68_19205).
(8) LL-2,6-Diaminoheptanedioate <=> meso-2,6-Diaminoheptanedioate (R02735, EC 5.1.1.7). Catalysed by diaminopimelate epimerase: dapF (MTO68_05525).
(9) meso-2,6-Diaminoheptanedioate => L-Lysine. Reaction R00451.

Modules complete in this genome:
- Lysine biosynthesis, succinyl-DAP pathway, aspartate => lysine (M00016)
